A KEGG organism pathway
Organism: Enterobacter hormaechei subsp. xiangfangensis (Prokaryotes > Bacteria > Enterobacteria > Enterobacter)
The steps and any description are KEGG's general ones. This genome's genes are matched to them by orthology.

[Reaction sequence 1]
(1) Sulfate <=> Adenylyl sulfate. ATP + Sulfate <=> Diphosphate + Adenylyl sulfate (R00529, EC 2.7.7.4). Catalysed by sulfate adenylyltransferase subunit 1: BFV63_17490; sulfate adenylyltransferase subunit 2: BFV63_17495.
(2) Adenylyl sulfate => 3'-Phosphoadenylyl sulfate. ATP + Adenylyl sulfate <=> ADP + 3'-Phosphoadenylyl sulfate (R00509, EC 2.7.1.25). Catalysed by adenylylsulfate kinase: BFV63_17485.
(3) 3'-Phosphoadenylyl sulfate => Sulfite. Thioredoxin + 3'-Phosphoadenylyl sulfate <=> Thioredoxin disulfide + Sulfite + Adenosine 3',5'-bisphosphate (R02021, EC 1.8.4.8). Catalysed by phosphoadenosine phosphosulfate reductase: BFV63_17510.
(4) Sulfite <=> Hydrogen sulfide. Hydrogen sulfide + 3 NADP+ + 3 H2O <=> Sulfite + 3 NADPH + 3 H+ (R00858, EC 1.8.1.2). Catalysed by sulfite reductase (NADPH) flavoprotein alpha-component: BFV63_17520; sulfite reductase (NADPH) hemoprotein beta-component: BFV63_17515.

[Reaction sequence 2]
(1) L-Serine => O-Acetyl-L-serine. L-Serine + Acetyl-CoA <=> O-Acetyl-L-serine + CoA (R00586, EC 2.3.1.30). Catalysed by serine O-acetyltransferase: BFV63_00775.
(2) O-Acetyl-L-serine + Hydrogen sulfide => L-Cysteine. O-Acetyl-L-serine + Hydrogen sulfide <=> L-Cysteine + Acetate (R00897, EC 2.5.1.47). Catalysed by cysteine synthase: BFV63_15615.

[Further reactions]
* 3'-Phosphoadenylyl sulfate => Adenylyl sulfate. 3'-Phosphoadenylyl sulfate + H2O <=> Adenylyl sulfate + Orthophosphate (R00508, EC 3.1.3.7). Catalysed by 3'(2'), 5'-bisphosphate nucleotidase: BFV63_02275.
* O-Succinyl-L-homoserine + Hydrogen sulfide => Succinate + L-Homocysteine. O-Succinyl-L-homoserine + Hydrogen sulfide <=> L-Homocysteine + Succinate (R01288, EC 2.5.1.48). Catalysed by cystathionine gamma-synthase: BFV63_21575.
* Dimethyl sulfoxide => Dimethyl sulfide. Dimethyl sulfide + Menaquinone + H2O <=> Dimethyl sulfoxide + Menaquinol (R09501, EC 1.8.5.3). Catalysed by anaerobic dimethyl sulfoxide reductase subunit A: BFV63_07390; anaerobic dimethyl sulfoxide reductase subunit B: BFV63_07395, BFV63_10230; anaerobic dimethyl sulfoxide reductase subunit C: BFV63_07400.
* Thiosulfate => Sulfite. Thiosulfate + Cyanide ion <=> Sulfite + Thiocyanate (R01931, EC 2.8.1.1). Catalysed by thiosulfate/3-mercaptopyruvate sulfurtransferase: BFV63_16050; thiosulfate sulfurtransferase: BFV63_20560.
* L-Homoserine => O-Succinyl-L-homoserine. Succinyl-CoA + L-Homoserine <=> CoA + O-Succinyl-L-homoserine (R01777, EC 2.3.1.46). Catalysed by homoserine O-succinyltransferase/O-acetyltransferase: BFV63_01370.
* Taurine => Sulfite. Taurine + 2-Oxoglutarate + Oxygen <=> Sulfite + Aminoacetaldehyde + Succinate + CO2 (R05320, EC 1.14.11.17). Catalysed by taurine dioxygenase: BFV63_04595.
* Alkanesulfonate => Sulfite. Alkanesulfonate + Reduced FMN + Oxygen <=> Aldehyde + FMN + Sulfite + H2O (R07210, EC 1.14.14.5). Catalysed by FMN reductase: BFV63_07585; alkanesulfonate monooxygenase: BFV63_07575.
* Methanesulfonic acid => Sulfite. Methanesulfonic acid + Reduced FMN + Oxygen <=> FMN + Sulfite + H2O + Formaldehyde (R10206, EC 1.14.14.34, 1.14.14.5). Catalysed by FMN reductase: BFV63_07585; alkanesulfonate monooxygenase: BFV63_07575.

[Other genes on the map]
* BFV63_15660: thiosulfate transporter subunit [K02048]
* BFV63_21680: sulfate transporter subunit [K23163]
* BFV63_15655: sulfate ABC transporter permease subunit CysT [K02046]
* BFV63_15650: sulfate ABC transporter permease subunit CysW [K02047]
* BFV63_15645: sulfate/thiosulfate transporter subunit [K02045; EC 7.3.2.3]
* BFV63_04580: taurine ABC transporter substrate-binding protein [K15551]
* BFV63_04590: taurine transporter subunit [K15552]
* tauB (BFV63_04585): taurine transporter ATP-binding subunit [K10831; EC 7.6.2.7]
* BFV63_07580: aliphatic sulfonate ABC transporter substrate-binding protein [K15553]
* ssuC (BFV63_07570): alkanesulfonate transporter permease subunit [K15554]
* BFV63_07565: aliphatic sulfonates ABC transporter ATP-binding protein [K15555; EC 7.6.2.14]

[Compounds on the reference map, across all species]
Acetate; Succinate; 3'-Phosphoadenylyl sulfate; Adenosine 3',5'-bisphosphate; Sulfate; L-Serine; Acetaldehyde; Sulfur; Sulfite; L-Cysteine; L-Homocysteine; Adenylyl sulfate; Taurine; L-Homoserine; Hydrogen sulfide; Thiosulfate; Methanethiol; Dimethyl sulfide; O-Acetyl-L-serine; O-Succinyl-L-homoserine; Trithionate; Tetrathionate; 2-(Methylthio)ethanesulfonate; S,S-Dimethyl-beta-propiothetin; 3-(Methylthio)propanoate; Dimethyl sulfone; Dimethyl sulfoxide; Methanesulfonic acid; Alkanesulfonate; S-Sulfanylglutathione; Polysulfide; 3-(Methylthio)propanoyl-CoA; 3-(Methylthio)acryloyl-CoA; Protein-trisulfide

The pathway described above: Sulfur metabolism - Enterobacter hormaechei subsp. xiangfangensis
KEGG pathway exf00920
Class: Metabolism > Energy metabolism

Sulfur is an essential element for life and the metabolism of organic sulfur compounds plays an important role in the global sulfur cycle. Sulfur occurs in various oxidation states ranging from +6 in sulfate to -2 in sulfide (H2S). Sulfate reduction can occur in both an energy consuming assimilatory pathway and an energy producing dissimilatory pathway. The assimilatory pathway, which is found in a wide range of organisms, produces reduced sulfur compounds for the biosynthesis of S-containing amino acids and does not lead to direct excretion of sulfide. In the dissimilatory pathway, which is restricted to obligatory anaerobic bacterial and archaeal lineages, sulfate (or sulfur) is the terminal electron acceptor of the respiratory chain producing large quantities of inorganic sulfide. Both pathways start from the activation of sulfate by reaction with ATP to form adenylyl sulfate (APS). In the assimilatory pathway APS is converted to 3'-phosphoadenylyl sulfate (PAPS) and then reduced to sulfite, and sulfite is further reduced to sulfide by the assimilatory sulfite reductase. In the dissimilatory pathway APS is directly reduced to sulfite, and sulfite is further reduced to sulfide by the dissimilatory sulfite reductase. The capacity for oxidation of sulfur is quite widespread among bacteria and archaea, comprising phototrophs and chemolithoautotrophs. The SOX (sulfur-oxidation) system is a well-known sulfur oxidation pathway and is found in both photosynthetic and non-photosynthetic sulfur-oxidizing bacteria. Green sulfur bacteria and purple sulfur bacteria carry out anoxygenic photosynthesis with reduced sulfur compounds such as sulfide and elemental sulfur, as well as thiosulfate (in some species with the SOX system), as the electron donor for photoautotrophic growth. In some chemolithoautotrophic sulfur oxidizers (such as Thiobacillus denitrificans), it has been suggested that dissimilatory sulfur reduction enzymes operate in the reverse direction, forming a sulfur oxidation pathway from sulfite to APS and then to sulfate.

[Modules complete in this genome]
* Cysteine biosynthesis, serine => cysteine (M00021)
* Assimilatory sulfate reduction, sulfate => H2S (M00176)

[Related pathways]
* Glycine, serine and threonine metabolism; Cysteine and methionine metabolism; Methane metabolism; Other carbon fixation pathways
